AGORA2 Lactobacillus acidophilus La 14: Aminosugar metabolism
Organism: Lactobacillus acidophilus La 14
11 reactions and 15 genes.
Reactions are grouped by the subsystem they have in other AGORA2 strains.

reaction | equation | compartment | EC | gene rule | PMID
AGDC: N-Acetylglucosamine-6-Phosphate Deacetylase | N-acetyl-D-glucosamine 6-phosphate(2-) + Water => Acetate + D-Glucosamine 6-phosphate | cytoplasm | 3.5.1.25 | LA14_RS00720 or nagA [WP_011254054.1] | -
G6PDA: Glucosamine-6-Phosphate Deaminase | D-Glucosamine 6-phosphate + Water => D-Fructose 6-phosphate + Ammonium | cytoplasm | 3.5.99.6 | nagB [WP_003549469.1] or LA14_RS09605 | -
GF6PTA: Glutamine-Fructose-6-Phosphate Transaminase | D-Fructose 6-phosphate + L-glutamine => D-Glucosamine 6-phosphate + L-glutamate | cytoplasm | 2.6.1.16 | 1314884.3.448.peg | -
G4E: UDPglucosamine 4-epimerase | UDP-glucosamine <=> UDP-galactosamine | cytoplasm | - | LA14_RS07250 or SO785_RS03560 [WP_003547302.1] | -
UAGDP: UDP-N-Acetylglucosamine Diphosphorylase | N-Acetyl-D-glucosamine 1-phosphate + proton + UTP => Diphosphate + UDP-N-acetyl-alpha-D-glucosamine(2-) | cytoplasm | 2.7.7.23 | 1314884.3.208_5_4.peg | -
UAG2E: UDP-N-acetylglucosamine 2-epimerase | UDP-N-acetyl-alpha-D-glucosamine(2-) <=> UDP-N-acetyl-D-mannosamine | cytoplasm | 5.1.3.14 | LA14_RS08515 or wecB [WP_011254207.1] or wecB [WP_011254552.1] or LA14_RS03250 | -
UACMAMAT: beta-1,4-N-acetylmannosaminyltransferase | UDP-N-acetyl-D-mannosamine + Undecaprenyl diphospho N-acetyl-glucosamine <=> N-Acetyl-beta-D-mannosaminyl-1,4-N-acetyl-D- glucosaminyldiphosphoundecaprenol + proton + UDP | cytoplasm | 2.4.1.187 | LA14_RS02725 | -
UAG2EMA: UDP-N-acetyl-D-glucosamine 2-epimerase (Hydrolysis) | Water + UDP-N-acetyl-alpha-D-glucosamine(2-) <=> N-acetyl-D-mannosamine + proton + UDP | cytoplasm | 3.2.1.183, 5.1.3.14, 5.1.3.7 | LA14_RS08515 or wecB [WP_011254207.1] or LA14_RS03250 or wecB [WP_011254552.1] | -
AMANK: N-Acetyl-D-Mannosamine Kinase | N-acetyl-D-mannosamine + ATP => N-acetyl-D-mannosamine 6-phosphate(2-) + ADP + proton | cytoplasm | 2.7.1.60 | SO785_RS04245 [WP_015613346.1] | -
UAG4E: UDP-N-Acetylglucosamine 4-Epimerase | UDP-N-acetyl-alpha-D-glucosamine(2-) <=> UDP-N-acetyl-D-galactosamine(2-) | cytoplasm | 5.1.3.7 | LA14_RS07250 or SO785_RS03560 [WP_003547302.1] | -
UAGCVT_r: UDP-N-acetylglucosamine 1-carboxyvinyltransferase (EC 2.5.1.7) | Phosphoenolpyruvate + UDP-N-acetyl-alpha-D-glucosamine(2-) <=> hydrogenphosphate + UDP-N-acetyl-3-O-(1-carboxyvinyl)-D-glucosamine | cytoplasm | 2.5.1.7 | SO785_RS07585 [WP_011254086.1] or LA14_RS01145 | -

Genes: LA14_RS00720, nagA, SO785_RS04245, LA14_RS07250, SO785_RS03560, nagB, LA14_RS09605, 1314884.3.448.peg, LA14_RS02725, LA14_RS08515, wecB, LA14_RS03250, SO785_RS07585, LA14_RS01145, 1314884.3.208_5_4.peg